One subsystem of bin.1.permissive (franciscozorrilla/metaGEM), a genome-scale metabolic model of an organism or community that the file does not name: 4 reactions and 2 genes.
The model file names no subsystems; reactions are grouped by the subsystem or pathway that their identifiers have in BiGG, VMH, KEGG or MetaCyc, so a group may be only a fragment of its pathway.

reaction | equation | compartment | EC | gene rule | PMID
2-Oxogluterate dehydrogenase | 2-Oxoglutarate + CoA + NAD+ → CO2 + NADH + Succinyl-CoA | cytosol | 2.3.1.61 | NODE_103_length_6135_cov_3_187500 or NODE_108_length_5750_cov_3_338894 | -
Succinyl-CoA synthetase (ADP-forming) | ATP + CoA + Succinate ⇌ ADP + Phosphate + Succinyl-CoA | cytosol | 6.2.1.5 | - | -
Fumarase | Fumarate + H2O ⇌ L-Malate | cytosol | 4.2.1.2 | - | -
Succinate dehydrogenase | FADH2 + Fumarate → FAD + Succinate | cytosol | 1.3.5.1 | - | -

Genes: NODE_103_length_6135_cov_3_187500, NODE_108_length_5750_cov_3_338894

Subsystem: Citric Acid Cycle